Glycerophospholipid metabolism in Enterococcus faecalis TX1337RF
Subsystem of AGORA2 Enterococcus faecalis TX1337RF, a genome-scale metabolic model of Enterococcus faecalis TX1337RF, version 2.01. It holds 111 reactions and 19 genes.

reaction | equation | compartment | EC | gene rule | PMID
14-methyl-hexa-decanoyl-ACP[acyl-carrier-protein] transferase | 14-methyl-hexa-decanoyl-ACP + CoA ⇌ acyl carrier protein + fa12coa,Anteiso-C17:0 CoA Anteisoheptadecanoyl-CoA | cytosol | 2.3.1.180 | HMPREF1345_RS12890 or HMPREF1345_RS07560 | -
2-methylbutanoyl-CoA[acyl-carrier-protein] transferase | 2-methylbutanoyl-CoA(4-) + acyl carrier protein ⇌ 2-methylbutanoyl-ACP,2-methylbutyryl-ACP + CoA | cytosol | 2.3.1.180 | HMPREF1345_RS12890 or HMPREF1345_RS07560 | -
12-methyl-tetra-decanoyl-ACP[acyl-carrier-protein] transferase | 12-methyl-tetra-decanoyl-ACP + CoA ⇌ acyl carrier protein + fa4coa,Anteiso-C15:0 CoA Anteisopentadecanoyl-CoA | cytosol | 2.3.1.180 | HMPREF1345_RS12890 or HMPREF1345_RS07560 | -
2-methylpropionyl-CoA[acyl-carrier-protein] transferase | acyl carrier protein + isobutyryl-CoA(4-) ⇌ 2-methylpropionyl-ACP,isobutyryl-ACP + CoA | cytosol | 2.3.1.180 | HMPREF1345_RS12890 or HMPREF1345_RS07560 | -
14-methyl-pentadecanoyl-ACP[acyl-carrier-protein] transferase | 14-methyl-pentadecanoyl-ACP + CoA ⇌ acyl carrier protein + fa6coa,Iso-C16:0 CoA Isohexadecanoyl-CoA | cytosol | 2.3.1.180 | HMPREF1345_RS07560 or HMPREF1345_RS12890 | -
15-methyl-hexa-decanoyl-ACP[acyl-carrier-protein] transferase | 15-methyl-hexa-decanoyl-ACP + CoA ⇌ acyl carrier protein + fa11coa, Iso-C17:0 CoA Isoheptadecanoyl-CoA | cytosol | 2.3.1.180 | HMPREF1345_RS07560 or HMPREF1345_RS12890 | -
13-methyl-tetra-decanoyl-ACP[acyl-carrier-protein] transferase | 13-methyl-tetra-decanoyl-ACP + CoA ⇌ acyl carrier protein + fa3coa,Iso-C15:0 CoA Isopentadecanoyl-CoA | cytosol | 2.3.1.180 | HMPREF1345_RS07560 or HMPREF1345_RS12890 | -
12-methyl-tridecanoyl-ACP[acyl-carrier-protein] transferase | 12-methyl-tridecanoyl-ACP + CoA ⇌ acyl carrier protein + fa1coa,Iso-C14:0 CoA Isotetradecanoyl-CoA | cytosol | 2.3.1.180 | HMPREF1345_RS07560 or HMPREF1345_RS12890 | -
3-methylbutanoyl-CoA[acyl-carrier-protein] transferase | acyl carrier protein + Isovaleryl-CoA ⇌ 3-methylbutanoyl-ACP,isovaleryl-ACP + CoA | cytosol | 2.3.1.180 | HMPREF1345_RS07560 or HMPREF1345_RS12890 | -
hexadecanoyl-ACP[acyl-carrier-protein] transferase | CoA + Palmitoyl-ACP (n-C16:0ACP) ⇌ acyl carrier protein + Palmitoyl-CoA (n-C16:0CoA) | cytosol | 2.3.1.180 | HMPREF1345_RS07560 or HMPREF1345_RS12890 | -
stearyl-ACP[acyl-carrier-protein] transferase | CoA + Octadecanoyl-ACP (n-C18:0ACP) ⇌ acyl carrier protein + Stearoyl-CoA (n-C18:0CoA) | cytosol | 2.3.1.180 | HMPREF1345_RS12890 or HMPREF1345_RS07560 | -
tetradecanoyl-ACP[acyl-carrier-protein] transferase | CoA + Myristoyl-ACP (n-C14:0ACP) ⇌ acyl carrier protein + Tetradecanoyl-CoA (n-C14:0CoA) | cytosol | 2.3.1.180 | HMPREF1345_RS12890 or HMPREF1345_RS07560 | -
myristoyl-1-acylglycerol-3-phosphate O-acyltransferase | 1-tetradecanoyl-sn-glycerol 3-phosphate + Tetradecanoyl-CoA (n-C14:0CoA) → CoA + 1,2-ditetradecanoyl-sn-glycerol 3-phosphate | cytosol | 2.3.1.51 | HMPREF1345_RS09910 | -
CDP-diacylglycerol synthetase (n-C14:0) | CTP + H+ + 1,2-ditetradecanoyl-sn-glycerol 3-phosphate → CDP-1,2-ditetradecanoylglycerol + Diphosphate | cytosol | 2.7.7.41 | HMPREF1345_RS15575 | -
Phosphatidylglycerol synthase (n-C14:0) | CDP-1,2-ditetradecanoylglycerol + Glycerol 3-phosphate → CMP + H+ + Phosphatidylglycerophosphate (ditetradecanoyl, n-C14:0) | cytosol | 2.7.8.5 | HMPREF1345_RS05830 or HMPREF1345_RS12730 | -
stearoyl-1-acylglycerol-3-phosphate O-acyltransferase | 1-octadecanoyl-sn-glycerol 3-phosphate + Stearoyl-CoA (n-C18:0CoA) → CoA + 1,2-dioctadecanoyl-sn-glycerol 3-phosphate | cytosol | 2.3.1.51 | HMPREF1345_RS09910 | -
CDP-diacylglycerol synthetase (n-C18:0) | CTP + H+ + 1,2-dioctadecanoyl-sn-glycerol 3-phosphate → CDP-1,2-dioctadecanoylglycerol + Diphosphate | cytosol | 2.7.7.41 | HMPREF1345_RS15575 | -
Phosphatidylglycerol synthase (n-C18:0) | CDP-1,2-dioctadecanoylglycerol + Glycerol 3-phosphate → CMP + H+ + Phosphatidylglycerophosphate (dioctadecanoyl, n-C18:0) | cytosol | 2.7.8.5 | HMPREF1345_RS05830 or HMPREF1345_RS12730 | -
phosphatidylglycerol phosphate phosphatase (n-C18:0) | H2O + Phosphatidylglycerophosphate (dioctadecanoyl, n-C18:0) → Phosphatidylglycerol (dioctadecanoyl, n-C18:0) + phosphate | cytosol | 3.1.3.27 | - | -
stearoyl-cardiolipin synthase | 2 Phosphatidylglycerol (dioctadecanoyl, n-C18:0) ⇌ cardiolipin (tetraoctadecanoyl, n-C18:0) + Glycerol | cytosol | 2.7.8.- | HMPREF1345_RS11710 or HMPREF1345_RS05030 | -
myristoyl-cardiolipin synthase | 2 Phosphatidylglycerol (ditetradecanoyl, n-C14:0) ⇌ cardiolipin (tetratetradecanoyl, n-C14:0) + Glycerol | cytosol | 2.7.8.- | HMPREF1345_RS05030 or HMPREF1345_RS11710 | -
palmitoyl-cardiolipin synthase | 2 Phosphatidylglycerol (dihexadecanoyl, n-C16:0) ⇌ cardiolipin (tetrahexadecanoyl, n-C16:0) + Glycerol | cytosol | 2.7.8.- | HMPREF1345_RS11710 or HMPREF1345_RS05030 | -
anteisopentadecanoyl-cardiolipin synthase | 2 Phosphatidylglycerol (12-methyl-tetradecanoyl, anteiso-C15) ⇌ cardiolipin (12-methyl-tetradecanoyl, anteiso-C15) + Glycerol | cytosol | 2.7.8.- | HMPREF1345_RS05030 or HMPREF1345_RS11710 | -
anteisoheptadecanoyl-cardiolipin synthase | 2 Phosphatidylglycerol (14-methyl-hexadecanoyl, anteiso-C17) ⇌ cardiolipin (14-methyl-hexadecanoyl, anteiso-C17) + Glycerol | cytosol | 2.7.8.- | HMPREF1345_RS11710 or HMPREF1345_RS05030 | -
isotetradecanoyl-cardiolipin synthase | 2 Phosphatidylglycerol (12-methyltridecanoyl, iso-C14) ⇌ cardiolipin (12-methyl-tridecanoyl, iso-C14) + Glycerol | cytosol | 2.7.8.- | HMPREF1345_RS11710 or HMPREF1345_RS05030 | -
isopentadecanoyl-cardiolipin synthase | 2 Phosphatidylglycerol (13-methyltetradecanoyl, iso-C15) ⇌ cardiolipin (13-methyl-tetradecanoyl, iso-C15) + Glycerol | cytosol | 2.7.8.- | HMPREF1345_RS05030 or HMPREF1345_RS11710 | -
isohexadecanoyl-cardiolipin synthase | 2 Phosphatidylglycerol (14-methylpentadecanoyl, iso-C16) ⇌ cardiolipin (14-methyl-pentadecanoyl, iso-C16) + Glycerol | cytosol | 2.7.8.- | HMPREF1345_RS11710 or HMPREF1345_RS05030 | -
isoheptadecanoyl-cardiolipin synthase | 2 Phosphatidylglycerol (15-methyl-hexadecanoyl, iso-C17) ⇌ cardiolipin (15-methyl-hexadecanoyl, iso-C17) + Glycerol | cytosol | 2.7.8.- | HMPREF1345_RS05030 or HMPREF1345_RS11710 | -
Glycerol Kinase | ATP + Glycerol → ADP + Glycerol 3-phosphate + H+ | cytosol | 2.7.1.30 | HMPREF1345_RS12750 | -
glycerol-3-phosphate acyltransferase (C12:0) | Dodecanoyl-ACP (n-C12:0ACP) + Glycerol 3-phosphate → 1-acyl-sn-glycerol 3-phosphate(2-) + acyl carrier protein | cytosol | 2.3.1.15 | HMPREF1345_RS08860 and HMPREF1345_RS12060 | -
1-tetradecanoyl-sn-glycerol 3-phosphate O-acyltransferase (n-C12:0) | 1-acyl-sn-glycerol 3-phosphate(2-) + Dodecanoyl-ACP (n-C12:0ACP) → acyl carrier protein + 1,2-didodecanoyl-sn-glycerol 3-phosphate | cytosol | 2.3.1.51 | HMPREF1345_RS09910 | -
CDP-diacylglycerol synthetase (n-C12:0) | CTP + H+ + 1,2-didodecanoyl-sn-glycerol 3-phosphate → CDP-1,2-didodecanoylglycerol + Diphosphate | cytosol | 2.7.7.41 | HMPREF1345_RS15575 | -
Phosphatidylglycerol synthase (n-C12:0) | CDP-1,2-didodecanoylglycerol + Glycerol 3-phosphate → CMP + H+ + Phosphatidylglycerophosphate (didodecanoyl, n-C12:0) | cytosol | 2.7.8.5 | HMPREF1345_RS05830 or HMPREF1345_RS12730 | -
glycerol-3-phosphate acyltransferase (C14:0) | Glycerol 3-phosphate + Myristoyl-ACP (n-C14:0ACP) → 1-tetradecanoyl-sn-glycerol 3-phosphate + acyl carrier protein | cytosol | 2.3.1.15 | HMPREF1345_RS08860 and HMPREF1345_RS12060 | -
1-tetradecanoyl-sn-glycerol 3-phosphate O-acyltransferase (n-C14:0) | 1-tetradecanoyl-sn-glycerol 3-phosphate + Myristoyl-ACP (n-C14:0ACP) → acyl carrier protein + 1,2-ditetradecanoyl-sn-glycerol 3-phosphate | cytosol | 2.3.1.51 | HMPREF1345_RS09910 | -
glycerol-3-phosphate acyltransferase (C14:1) | Glycerol 3-phosphate + cis-tetradec-7-enoyl-[acyl-carrier protein] (n-C14:1) → 1-tetradec-7-enoyl-sn-glycerol 3-phosphate + acyl carrier protein | cytosol | 2.3.1.15 | HMPREF1345_RS12060 and HMPREF1345_RS08860 | -
1-tetradec-7-enoyl-sn-glycerol 3-phosphate O-acyltransferase (n-C14:1) | 1-tetradec-7-enoyl-sn-glycerol 3-phosphate + cis-tetradec-7-enoyl-[acyl-carrier protein] (n-C14:1) → acyl carrier protein + 1,2-ditetradec-7-enoyl-sn-glycerol 3-phosphate | cytosol | 2.3.1.51 | HMPREF1345_RS09910 | -
CDP-diacylglycerol synthetase (n-C14:1) | CTP + H+ + 1,2-ditetradec-7-enoyl-sn-glycerol 3-phosphate → CDP-1,2-ditetradec-7-enoylglycerol + Diphosphate | cytosol | 2.7.7.41 | HMPREF1345_RS15575 | -
Phosphatidylglycerol synthase (n-C14:1) | CDP-1,2-ditetradec-7-enoylglycerol + Glycerol 3-phosphate → CMP + H+ + Phosphatidylglycerophosphate (ditetradec-7-enoyl, n-C14:1) | cytosol | 2.7.8.5 | HMPREF1345_RS05830 or HMPREF1345_RS12730 | -
glycerol-3-phosphate acyltransferase (C16:0) | Glycerol 3-phosphate + Palmitoyl-ACP (n-C16:0ACP) → 1-hexadecanoyl-sn-glycerol 3-phosphate + acyl carrier protein | cytosol | 2.3.1.15 | HMPREF1345_RS12060 and HMPREF1345_RS08860 | -
palmitoyl-1-acylglycerol-3-phosphate O-acyltransferase | 1-hexadecanoyl-sn-glycerol 3-phosphate + Palmitoyl-CoA (n-C16:0CoA) → CoA + 1,2-dihexadecanoyl-sn-glycerol 3-phosphate | cytosol | 2.3.1.51 | HMPREF1345_RS09910 | -
CDP-diacylglycerol synthetase (n-C16:0) | CTP + H+ + 1,2-dihexadecanoyl-sn-glycerol 3-phosphate → CDP-1,2-dihexadecanoylglycerol + Diphosphate | cytosol | 2.7.7.41 | HMPREF1345_RS15575 | -
Phosphatidylglycerol synthase (n-C16:0) | CDP-1,2-dihexadecanoylglycerol + Glycerol 3-phosphate → CMP + H+ + Phosphatidylglycerophosphate (dihexadecanoyl, n-C16:0) | cytosol | 2.7.8.5 | HMPREF1345_RS12730 or HMPREF1345_RS05830 | -
1-hexadecanoyl-sn-glycerol 3-phosphate O-acyltransferase (n-C16:0) | 1-hexadecanoyl-sn-glycerol 3-phosphate + Palmitoyl-ACP (n-C16:0ACP) → acyl carrier protein + 1,2-dihexadecanoyl-sn-glycerol 3-phosphate | cytosol | 2.3.1.51 | HMPREF1345_RS09910 | -
glycerol-3-phosphate acyltransferase (C16:1) | Glycerol 3-phosphate + cis-hexadec-9-enoyl-[acyl-carrier protein] (n-C16:1) → 1-hexadec-9-enoyl-sn-glycerol 3-phosphate + acyl carrier protein | cytosol | 2.3.1.15 | HMPREF1345_RS12060 and HMPREF1345_RS08860 | -
1-hexadec-7-enoyl-sn-glycerol 3-phosphate O-acyltransferase (n-C16:1) | 1-hexadec-9-enoyl-sn-glycerol 3-phosphate + cis-hexadec-9-enoyl-[acyl-carrier protein] (n-C16:1) → acyl carrier protein + 1,2-dihexadec-9-enoyl-sn-glycerol 3-phosphate | cytosol | 2.3.1.51 | HMPREF1345_RS09910 | -
CDP-diacylglycerol synthetase (n-C16:1) | CTP + H+ + 1,2-dihexadec-9-enoyl-sn-glycerol 3-phosphate → CDP-1,2-dihexadec-9-enoylglycerol + Diphosphate | cytosol | 2.7.7.41 | HMPREF1345_RS15575 | -
Phosphatidylglycerol synthase (n-C16:1) | CDP-1,2-dihexadec-9-enoylglycerol + Glycerol 3-phosphate → CMP + H+ + Phosphatidylglycerophosphate (dihexadec-9-enoyl, n-C16:1) | cytosol | 2.7.8.5 | HMPREF1345_RS12730 or HMPREF1345_RS05830 | -
glycerol-3-phosphate acyltransferase (C18:0) | Glycerol 3-phosphate + Octadecanoyl-ACP (n-C18:0ACP) → 1-octadecanoyl-sn-glycerol 3-phosphate + acyl carrier protein | cytosol | 2.3.1.15 | HMPREF1345_RS08860 and HMPREF1345_RS12060 | -
1-octadecanoyl-sn-glycerol 3-phosphate O-acyltransferase (n-C18:0) | 1-octadecanoyl-sn-glycerol 3-phosphate + Octadecanoyl-ACP (n-C18:0ACP) → acyl carrier protein + 1,2-dioctadecanoyl-sn-glycerol 3-phosphate | cytosol | 2.3.1.51 | HMPREF1345_RS09910 | -
glycerol-3-phosphate acyltransferase (C18:1) | Glycerol 3-phosphate + cis-octadec-11-enoyl-[acyl-carrier protein] (n-C18:1) → 1-octadec-11-enoyl-sn-glycerol 3-phosphate + acyl carrier protein | cytosol | 2.3.1.15 | HMPREF1345_RS08860 and HMPREF1345_RS12060 | -
1-octadec-7-enoyl-sn-glycerol 3-phosphate O-acyltransferase (n-C18:1) | 1-octadec-11-enoyl-sn-glycerol 3-phosphate + cis-octadec-11-enoyl-[acyl-carrier protein] (n-C18:1) → acyl carrier protein + 1,2-dioctadec-11-enoyl-sn-glycerol 3-phosphate | cytosol | 2.3.1.51 | HMPREF1345_RS09910 | -
CDP-diacylglycerol synthetase (n-C18:1) | CTP + H+ + 1,2-dioctadec-11-enoyl-sn-glycerol 3-phosphate → CDP-1,2-dioctadec-11-enoylglycerol + Diphosphate | cytosol | 2.7.7.41 | HMPREF1345_RS15575 | -
Phosphatidylglycerol synthase (n-C18:1) | CDP-1,2-dioctadec-11-enoylglycerol + Glycerol 3-phosphate → CMP + H+ + Phosphatidylglycerophosphate (dioctadec-11-enoyl, n-C18:1) | cytosol | 2.7.8.5 | HMPREF1345_RS12730 or HMPREF1345_RS05830 | -
anteisopentadecanoyl-glycerol-3-phosphate O-acyltransferase | fa4coa,Anteiso-C15:0 CoA Anteisopentadecanoyl-CoA + Glycerol 3-phosphate + H+ → 1-anteisopentadecanoyl-sn-glycerol 3-phosphate (12-methyl-tetradecanoyl, anteiso-C15) + CoA | cytosol | 2.3.1.15 | HMPREF1345_RS12060 and HMPREF1345_RS08860 | -
anteisopentadecanoyl-1-acylglycerol-3-phosphate O-acyltransferase | 1-anteisopentadecanoyl-sn-glycerol 3-phosphate (12-methyl-tetradecanoyl, anteiso-C15) + fa4coa,Anteiso-C15:0 CoA Anteisopentadecanoyl-CoA → CoA + H+ + 1,2-dianteisopentadecanoyl-sn-glycerol 3-phosphate (12-methyl-tetradecanoyl, anteiso-C15) | cytosol | 2.3.1.51 | HMPREF1345_RS09910 | -
anteisopentadecanoyl-phosphatidate cytidylyltransferase | CTP + H+ + 1,2-dianteisopentadecanoyl-sn-glycerol 3-phosphate (12-methyl-tetradecanoyl, anteiso-C15) → CDP-1,2-dianteisopentadecanoylglycerol (12-methyl-tetradecanoyl, anteiso-C15) + Diphosphate | cytosol | 2.7.7.41 | HMPREF1345_RS15575 | -
anteisopentadecanoyl-CDPdiacylglycerolsn-glycerol-3-phosphate 3-phosphatidyltransferase | CDP-1,2-dianteisopentadecanoylglycerol (12-methyl-tetradecanoyl, anteiso-C15) + Glycerol 3-phosphate → CMP + H+ + Phosphatidylglycerophosphate (12-methyl-tetradecanoyl, anteiso-C15) | cytosol | 2.7.8.5 | HMPREF1345_RS05830 or HMPREF1345_RS12730 | -
anteisoheptadecanoyl-glycerol-3-phosphate O-acyltransferase | fa12coa,Anteiso-C17:0 CoA Anteisoheptadecanoyl-CoA + Glycerol 3-phosphate → 1-anteisoheptadecanoyl-sn-glycerol 3-phosphate (14-methyl-hexadecanoyl, anteiso-C17) + CoA | cytosol | 2.3.1.15 | HMPREF1345_RS12060 and HMPREF1345_RS08860 | -
anteisoheptadecanoyl-1-acylglycerol-3-phosphate O-acyltransferase | 1-anteisoheptadecanoyl-sn-glycerol 3-phosphate (14-methyl-hexadecanoyl, anteiso-C17) + fa12coa,Anteiso-C17:0 CoA Anteisoheptadecanoyl-CoA → CoA + 1,2-dianteisoheptadecanoyl-sn-glycerol 3-phosphate (14-methyl-hexadecanoyl, anteiso-C17) | cytosol | 2.3.1.51 | HMPREF1345_RS09910 | -
anteisoheptadecanoyl-phosphatidate cytidylyltransferase | CTP + H+ + 1,2-dianteisoheptadecanoyl-sn-glycerol 3-phosphate (14-methyl-hexadecanoyl, anteiso-C17) → CDP-1,2-dianteisoheptadecanoylglycerol (14-methyl-hexadecanoyl, anteiso-C17) + Diphosphate | cytosol | 2.7.7.41 | HMPREF1345_RS15575 | -
anteisoheptadecanoyl-CDPdiacylglycerolsn-glycerol-3-phosphate 3-phosphatidyltransferase | CDP-1,2-dianteisoheptadecanoylglycerol (14-methyl-hexadecanoyl, anteiso-C17) + Glycerol 3-phosphate → CMP + H+ + Phosphatidylglycerophosphate (14-methyl-hexadecanoyl, anteiso-C17) | cytosol | 2.7.8.5 | HMPREF1345_RS05830 or HMPREF1345_RS12730 | -
anteisoheptadecanoyl-Phosphatidylglycerophosphate phosphohydrolase | H2O + Phosphatidylglycerophosphate (14-methyl-hexadecanoyl, anteiso-C17) → Phosphatidylglycerol (14-methyl-hexadecanoyl, anteiso-C17) + phosphate | cytosol | 3.1.3.27 | - | -
anteisoheptadecanoyl-CDPdiacylglycerol-serine O-phosphatidyltransferase | CDP-1,2-dianteisoheptadecanoylglycerol (14-methyl-hexadecanoyl, anteiso-C17) + L-serine → CMP + H+ + Phosphatidylserine (14-methyl-hexadecanoyl, anteiso-C17) | cytosol | 2.7.8.8 | - | -
anteisoheptadecanoyl-phosphatidylserine decarboxylase | H+ + Phosphatidylserine (14-methyl-hexadecanoyl, anteiso-C17) → CO2 + Phosphatidylethanolamine (14-methyl-hexadecanoyl, anteiso-C17) | cytosol | 4.1.1.65 | - | -
anteisoheptadecanoyl-phosphatidic acid phosphatase | H2O + 1,2-dianteisoheptadecanoyl-sn-glycerol 3-phosphate (14-methyl-hexadecanoyl, anteiso-C17) → 1,2-Dianteisoheptadecanoyl-sn-glycerol + phosphate | cytosol | 3.1.3.4 | - | -
anteisoheptadecanoyl-UDP-glucosyltransferase (monoglucosyl) | 1,2-Dianteisoheptadecanoyl-sn-glycerol + UDPglucose ⇌ H+ + Monoglucosyl-1,2 dianteisoheptadecanoylglycerol + UDP | cytosol | - | - | -
anteisoheptadecanoyl-UDP-glucosyltransferase (diglucosyl) | Monoglucosyl-1,2 dianteisoheptadecanoylglycerol + UDPglucose ⇌ Diglucosyl-1,2 dianteisoheptadecanoylglycerol + H+ + UDP | cytosol | - | - | -
anteisoheptadecanoyl-Diacylglycerol kinase | 1,2-Dianteisoheptadecanoyl-sn-glycerol + ATP → ADP + H+ + 1,2-dianteisoheptadecanoyl-sn-glycerol 3-phosphate (14-methyl-hexadecanoyl, anteiso-C17) | cytosol | 2.7.1.107 | HMPREF1345_RS14780 | -
isotetradecanoyl-glycerol-3-phosphate O-acyltransferase | Glycerol 3-phosphate + H+ + fa1coa,Iso-C14:0 CoA Isotetradecanoyl-CoA → 1-isotetradecanoyl-sn-glycerol 3-phosphate (12-methyl-tridecanoyl, iso-C14) + CoA | cytosol | 2.3.1.15 | HMPREF1345_RS08860 and HMPREF1345_RS12060 | -
isotetradecanoyl-1-acylglycerol-3-phosphate O-acyltransferase | 1-isotetradecanoyl-sn-glycerol 3-phosphate (12-methyl-tridecanoyl, iso-C14) + fa1coa,Iso-C14:0 CoA Isotetradecanoyl-CoA → CoA + H+ + 1,2-diisotetradecanoyl-sn-glycerol 3-phosphate (12-methyl-tridecanoyl, iso-C14) | cytosol | 2.3.1.51 | HMPREF1345_RS09910 | -
isotetradecanoyl-phosphatidate cytidylyltransferase | CTP + H+ + 1,2-diisotetradecanoyl-sn-glycerol 3-phosphate (12-methyl-tridecanoyl, iso-C14) → CDP-1,2-diisotetradecanoylglycerol (12-methyl-tridecanoyl, iso-C14) + Diphosphate | cytosol | 2.7.7.41 | HMPREF1345_RS15575 | -
isotetradecanoyl-CDPdiacylglycerolsn-glycerol-3-phosphate 3-phosphatidyltransferase | CDP-1,2-diisotetradecanoylglycerol (12-methyl-tridecanoyl, iso-C14) + Glycerol 3-phosphate → CMP + H+ + Phosphatidylglycerophosphate (12-methyltridecanoyl, iso-C14) | cytosol | 2.7.8.5 | HMPREF1345_RS12730 or HMPREF1345_RS05830 | -
isopentadecanoyl-glycerol-3-phosphate O-acyltransferase | Glycerol 3-phosphate + H+ + fa3coa,Iso-C15:0 CoA Isopentadecanoyl-CoA → 1-isopentadecanoyl-sn-glycerol 3-phosphate (13-methyl-tetradecanoyl, iso-C15) + CoA | cytosol | 2.3.1.15 | HMPREF1345_RS12060 and HMPREF1345_RS08860 | -
isopentadecanoyl-1-acylglycerol-3-phosphate O-acyltransferase | 1-isopentadecanoyl-sn-glycerol 3-phosphate (13-methyl-tetradecanoyl, iso-C15) + fa3coa,Iso-C15:0 CoA Isopentadecanoyl-CoA → CoA + H+ + 1,2-diisopentadecanoyl-sn-glycerol 3-phosphate (13-methyl-tetradecanoyl, iso-C15) | cytosol | 2.3.1.51 | HMPREF1345_RS09910 | -
isopentadecanoyl-phosphatidate cytidylyltransferase | CTP + H+ + 1,2-diisopentadecanoyl-sn-glycerol 3-phosphate (13-methyl-tetradecanoyl, iso-C15) → CDP-1,2-diisopentadecanoylglycerol (13-methyl-tetradecanoyl, iso-C15) + Diphosphate | cytosol | 2.7.7.41 | HMPREF1345_RS15575 | -
isopentadecanoyl-CDPdiacylglycerolsn-glycerol-3-phosphate 3-phosphatidyltransferase | CDP-1,2-diisopentadecanoylglycerol (13-methyl-tetradecanoyl, iso-C15) + Glycerol 3-phosphate → CMP + H+ + Phosphatidylglycerophosphate (13-methyltetradecanoyl, iso-C15) | cytosol | 2.7.8.5 | HMPREF1345_RS12730 or HMPREF1345_RS05830 | -
isohexadecanoyl-glycerol-3-phosphate O-acyltransferase | Glycerol 3-phosphate + H+ + fa6coa,Iso-C16:0 CoA Isohexadecanoyl-CoA → 1-isohexadecanoyl-sn-glycerol 3-phosphate (14-methyl-pentadecanoyl, iso-C16) + CoA | cytosol | 2.3.1.15 | HMPREF1345_RS12060 and HMPREF1345_RS08860 | -
isohexadecanoyl-1-acylglycerol-3-phosphate O-acyltransferase | 1-isohexadecanoyl-sn-glycerol 3-phosphate (14-methyl-pentadecanoyl, iso-C16) + fa6coa,Iso-C16:0 CoA Isohexadecanoyl-CoA → CoA + H+ + 1,2-diisohexadecanoyl-sn-glycerol 3-phosphate (14-methyl-pentadecanoyl, iso-C16) | cytosol | 2.3.1.51 | HMPREF1345_RS09910 | -
isohexadecanoyl-phosphatidate cytidylyltransferase | CTP + H+ + 1,2-diisohexadecanoyl-sn-glycerol 3-phosphate (14-methyl-pentadecanoyl, iso-C16) → CDP-1,2-diisohexadecanoylglycerol (14-methyl-pentadecanoyl, iso-C16) + Diphosphate | cytosol | 2.7.7.41 | HMPREF1345_RS15575 | -
isohexadecanoyl-CDPdiacylglycerolsn-glycerol-3-phosphate 3-phosphatidyltransferase | CDP-1,2-diisohexadecanoylglycerol (14-methyl-pentadecanoyl, iso-C16) + Glycerol 3-phosphate → CMP + H+ + Phosphatidylglycerophosphate (14-methylpentadecanoyl, iso-C16) | cytosol | 2.7.8.5 | HMPREF1345_RS12730 or HMPREF1345_RS05830 | -
isoheptadecanoyl-glycerol-3-phosphate O-acyltransferase | Glycerol 3-phosphate + fa11coa, Iso-C17:0 CoA Isoheptadecanoyl-CoA → 1-isoheptadecanoyl-sn-glycerol 3-phosphate (15-methyl-hexadecanoyl, iso-C17) + CoA | cytosol | 2.3.1.15 | HMPREF1345_RS12060 and HMPREF1345_RS08860 | -
isoheptadecanoyl-1-acylglycerol-3-phosphate O-acyltransferase | 1-isoheptadecanoyl-sn-glycerol 3-phosphate (15-methyl-hexadecanoyl, iso-C17) + fa11coa, Iso-C17:0 CoA Isoheptadecanoyl-CoA → CoA + 1,2-diisoheptadecanoyl-sn-glycerol 3-phosphate (15-methyl-hexadecanoyl, iso-C17) | cytosol | 2.3.1.51 | HMPREF1345_RS09910 | -
isoheptadecanoyl-phosphatidate cytidylyltransferase | CTP + H+ + 1,2-diisoheptadecanoyl-sn-glycerol 3-phosphate (15-methyl-hexadecanoyl, iso-C17) → CDP-1,2-diisoheptadecanoylglycerol (15-methyl-hexadecanoyl, iso-C17) + Diphosphate | cytosol | 2.7.7.41 | HMPREF1345_RS15575 | -
isoheptadecanoyl-CDPdiacylglycerolsn-glycerol-3-phosphate 3-phosphatidyltransferase | CDP-1,2-diisoheptadecanoylglycerol (15-methyl-hexadecanoyl, iso-C17) + Glycerol 3-phosphate → CMP + H+ + Phosphatidylglycerophosphate (15-methyl-hexadecanoyl, iso-C17) | cytosol | 2.7.8.5 | HMPREF1345_RS05830 or HMPREF1345_RS12730 | -
isoheptadecanoyl-Phosphatidylglycerophosphate phosphohydrolase | H2O + Phosphatidylglycerophosphate (15-methyl-hexadecanoyl, iso-C17) → Phosphatidylglycerol (15-methyl-hexadecanoyl, iso-C17) + phosphate | cytosol | 3.1.3.27 | - | -
isoheptadecanoyl-CDPdiacylglycerol-serine O-phosphatidyltransferase | CDP-1,2-diisoheptadecanoylglycerol (15-methyl-hexadecanoyl, iso-C17) + L-serine → CMP + H+ + Phosphatidylserine (15-methyl-hexadecanoyl, iso-C17) | cytosol | 2.7.8.8 | - | -
isoheptadecanoyl-phosphatidylserine decarboxylase | H+ + Phosphatidylserine (15-methyl-hexadecanoyl, iso-C17) → CO2 + Phosphatidylethanolamine (15-methyl-hexadecanoyl, iso-C17) | cytosol | 4.1.1.65 | - | -
isoheptadecanoyl-phosphatidic acid phosphatase | H2O + 1,2-diisoheptadecanoyl-sn-glycerol 3-phosphate (15-methyl-hexadecanoyl, iso-C17) → 1,2-Diisoheptadecanoyl-sn-glycerol + phosphate | cytosol | 3.1.3.4 | - | -
isoheptadecanoyl-Diacylglycerol kinase | 1,2-Diisoheptadecanoyl-sn-glycerol + ATP → ADP + H+ + 1,2-diisoheptadecanoyl-sn-glycerol 3-phosphate (15-methyl-hexadecanoyl, iso-C17) | cytosol | 2.7.1.107 | HMPREF1345_RS14780 | -
glycerol-3-phosphate cytidylyltransferase | CTP + Glycerol 3-phosphate + H+ → CDPglycerol + Diphosphate | cytosol | 2.7.7.39 | - | -
Glycerol-3-Phosphate Dehydrogenase (NAD) | Glycerol 3-phosphate + NAD+ ⇌ Dihydroxyacetone phosphate + H+ + NADH | cytosol | 1.1.1.94 | HMPREF1345_RS14600 or HMPREF1345_RS04150 | -
glycerol-3-phosphate dehydrogenase (NADP) | Glycerol 3-phosphate + NADP+ → Dihydroxyacetone phosphate + H+ + NADPH | cytosol | 1.1.1.94 | HMPREF1345_RS04150 or HMPREF1345_RS14600 | -
glycerol 3 phosphate oxidase | Glycerol 3-phosphate + O2 → Dihydroxyacetone phosphate + Hydrogen peroxide | cytosol | 1.1.3.21 | HMPREF1345_RS12745 | -
Phosphatidylserine syntase (n-C18:0) | CDP-1,2-dioctadecanoylglycerol + L-serine → CMP + H+ + phosphatidylserine (dioctadecanoyl, n-C18:0) | cytosol | 2.7.8.8 | - | -
Phosphatidylserine decarboxylase (n-C18:0) | H+ + phosphatidylserine (dioctadecanoyl, n-C18:0) → CO2 + phosphatidylethanolamine (dioctadecanoyl, n-C18:0) | cytosol | 4.1.1.65 | - | -
apolipoprotein N acyl transferase | Acetyl-CoA + H2O + 2,3,4,5-Tetrahydrodipicolinate ⇌ N Acetyl L 2 amino 6 oxopimelate + CoA | cytosol | 2.3.1.- | 1134802.3.16.peg | -
diacylglycerol kinase (n-C12:0) | 1,2-Diacyl-sn-glycerol (didodecanoyl, n-C12:0) + ATP → ADP + H+ + 1,2-didodecanoyl-sn-glycerol 3-phosphate | cytosol | 2.7.1.107 | HMPREF1345_RS14780 | -
diacylglycerol kinase (n-C14:0) | 1,2-Diacyl-sn-glycerol (ditetradecanoyl, n-C14:0) + ATP → ADP + H+ + 1,2-ditetradecanoyl-sn-glycerol 3-phosphate | cytosol | 2.7.1.107 | HMPREF1345_RS14780 | -
diacylglycerol kinase (n-C14:1) | 1,2-Diacyl-sn-glycerol (ditetradec-7-enoyl, n-C14:1) + ATP → ADP + H+ + 1,2-ditetradec-7-enoyl-sn-glycerol 3-phosphate | cytosol | 2.7.1.107 | HMPREF1345_RS14780 | -
diacylglycerol kinase (n-C16:0) | 1,2-Diacyl-sn-glycerol (dihexadecanoyl, n-C16:0) + ATP → ADP + H+ + 1,2-dihexadecanoyl-sn-glycerol 3-phosphate | cytosol | 2.7.1.107 | HMPREF1345_RS14780 | -
diacylglycerol kinase (n-C16:1) | 1,2-Diacyl-sn-glycerol (dihexadec-9-enoyl, n-C16:1) + ATP → ADP + H+ + 1,2-dihexadec-9-enoyl-sn-glycerol 3-phosphate | cytosol | 2.7.1.107 | HMPREF1345_RS14780 | -
diacylglycerol kinase (n-C18:0) | 1,2-Diacyl-sn-glycerol (dioctadecanoyl, n-C18:0) + ATP → ADP + H+ + 1,2-dioctadecanoyl-sn-glycerol 3-phosphate | cytosol | 2.7.1.107 | HMPREF1345_RS14780 | -
diacylglycerol kinase (n-C18:1) | 1,2-Diacyl-sn-glycerol (dioctadec-11-enoyl, n-C18:1) + ATP → ADP + H+ + 1,2-dioctadec-11-enoyl-sn-glycerol 3-phosphate | cytosol | 2.7.1.107 | HMPREF1345_RS14780 | -
Glycerophosphodiester Phosphodiesterase (Glycerophosphocholine) | sn-Glycero-3-phosphocholine + H2O → Choline + Glycerol 3-phosphate + H+ | cytosol | 3.1.4.2, 3.1.4.46 | HMPREF1345_RS06365 or HMPREF1345_RS15350 or HMPREF1345_RS13885 | -
Glycerophosphodiester phosphodiesterase (Glycerophosphoethanolamine) | sn-Glycero-3-phosphoethanolamine + H2O → Ethanolamine + Glycerol 3-phosphate + H+ | cytosol | 3.1.4.46 | HMPREF1345_RS06365 or HMPREF1345_RS13885 or HMPREF1345_RS15350 | -
Glycerophosphodiester phosphodiesterase (Glycerophosphoglycerol) | Glycerophosphoglycerol + H2O → Glycerol 3-phosphate + Glycerol + H+ | cytosol | 3.1.4.46 | HMPREF1345_RS15350 or HMPREF1345_RS13885 or HMPREF1345_RS06365 | -
anteisopentadecanoyl-Diacylglycerol kinase | 1,2-Dianteisopentadecanoyl-sn-glycerol + ATP → ADP + H+ + 1,2-dianteisopentadecanoyl-sn-glycerol 3-phosphate (12-methyl-tetradecanoyl, anteiso-C15) | cytosol | 2.7.1.107 | HMPREF1345_RS14780 | -
isohexadecanoyl-Diacylglycerol kinase | 1,2-Diisohexadecanoyl-sn-glycerol + ATP → ADP + H+ + 1,2-diisohexadecanoyl-sn-glycerol 3-phosphate (14-methyl-pentadecanoyl, iso-C16) | cytosol | 2.7.1.107 | HMPREF1345_RS14780 | -
isopentadecanoyl-Diacylglycerol kinase | 1,2-Diisopentadecanoyl-sn-glycerol + ATP → ADP + H+ + 1,2-diisopentadecanoyl-sn-glycerol 3-phosphate (13-methyl-tetradecanoyl, iso-C15) | cytosol | 2.7.1.107 | HMPREF1345_RS14780 | -
isotetradecanoyl-Diacylglycerol kinase | 1,2-Diisotetradecanoyl-sn-glycerol + ATP → ADP + H+ + 1,2-diisotetradecanoyl-sn-glycerol 3-phosphate (12-methyl-tridecanoyl, iso-C14) | cytosol | 2.7.1.107 | HMPREF1345_RS14780 | -

Genes: HMPREF1345_RS12890, HMPREF1345_RS07560, HMPREF1345_RS09910, 1134802.3.16.peg, HMPREF1345_RS05030, HMPREF1345_RS11710, HMPREF1345_RS14780, HMPREF1345_RS15575, HMPREF1345_RS08860, HMPREF1345_RS12060, HMPREF1345_RS14600, HMPREF1345_RS04150, HMPREF1345_RS12745, HMPREF1345_RS12750, HMPREF1345_RS06365, HMPREF1345_RS15350, HMPREF1345_RS13885, HMPREF1345_RS05830, HMPREF1345_RS12730